KBase model GCF_000145035.1: Porphyrin and chlorophyll metabolism
Organism: Butyrivibrio proteoclasticus B316
17 reactions and 3 genes.
The model file names no subsystems; reactions are grouped by the subsystem or pathway that their identifiers have in BiGG, VMH, KEGG or MetaCyc, so a group may be only a fragment of its pathway.

- ATP + H+ + Cob(I)yrinate diamide <=> Triphosphate + Adenosyl cobyrinate diamide in the cytosol. ATP:cob(I)yrinic acid-a,c-diamide Cobeta-adenosyltransferase (EC 2.5.1.17), encoded by BPR_RS12140.
- ATP + H+ + Cobinamide <=> Triphosphate + Adenosyl cobinamide in the cytosol. ATP:cobinamide Cobeta-adenosyltransferase (EC 2.5.1.17), encoded by BPR_RS12140.
- ATP + Adenosyl cobinamide => ADP + H+ + Adenosyl cobinamide phosphate in the cytosol. Adenosyl cobinamide kinase (EC 2.7.1.156), no gene assigned.
- GTP + Adenosyl cobinamide phosphate => PPi + H+ + Adenosylcobinamide-GDP in the cytosol. Adenosyl cobinamide phosphate guanyltransferase (EC 2.7.7.62), no gene assigned.
- alpha-Ribazole + Adenosylcobinamide-GDP => H+ + GMP + Calomide in the cytosol. Adenosylcobalamin 5'-phosphate synthase (EC 2.7.8.26), no gene assigned.
- ATP + L-Glutamate + tRNA-Glu => PPi + AMP + H+ + L-Glutamyl-tRNA-Glu in the cytosol. L-Glutamate:tRNA(Glu) ligase (AMP-forming) (EC 6.1.1.17, 6.1.1.24), encoded by BPR_RS07610.
- Nicotinate ribonucleotide + Dimethylbenzimidazole => H+ + Niacin + alpha-Ribazole 5'-phosphate in the cytosol. Nicotinate-nucleotide:dimethylbenzimidazole phospho-D-ribosyltransferase (EC 2.4.2.21), no gene assigned.
- H2O + alpha-Ribazole 5'-phosphate => Phosphate + alpha-Ribazole in the cytosol. alpha-ribazole 5-phosphate phosphatase (EC 3.1.3.73), no gene assigned.
- Protoporphyrin + Fe2+ => Heme + 2 H+ in the cytosol. protoheme ferro-lyase (protoporphyrin-forming) (EC 4.99.1.1), no gene assigned.
- 2 5-Aminolevulinate => 2 H2O + H+ + Porphobilinogen in the cytosol. 5-aminolevulinate hydro-lyase (adding 5-aminolevulinate and cyclizing; porphobilinogen-forming) (EC 4.2.1.24), no gene assigned.
- H2O + 4 Porphobilinogen => 4 NH3 + Hydroxymethylbilane in the cytosol. porphobilinogen:(4-[2-carboxyethyl]-3-[carboxymethyl]pyrrol-2-yl)methyltransferase (hydrolysing) (EC 2.5.1.61, 4.3.1.8), no gene assigned.
- Hydroxymethylbilane => H2O + UroporphyrinogenIII in the cytosol. Hydroxymethylbilane hydro-lyase(cyclizing) (EC 4.2.1.75), no gene assigned.
- 2 S-Adenosyl-L-methionine + UroporphyrinogenIII => 2 S-Adenosyl-homocysteine + H+ + Precorrin 2 in the cytosol. S-Adenosyl-L-methionine:uroporphyrin-III C-methyltransferase (EC 2.1.1.107), no gene assigned.
- NAD + Precorrin 2 => NADH + 2 H+ + Sirohydrochlorin in the cytosol. S-Adenosyl-L-methionine:uroporphyrin-III C-methyltransferase (EC 1.3.1.76), no gene assigned.
- Sirohydrochlorin + Fe2+ => 2 H+ + Siroheme in the cytosol. S-Adenosyl-L-methionine:uroporphyrin-III C-methyltransferase (EC 4.99.1.4), no gene assigned.
- 4 H+ + UroporphyrinogenIII => 4 CO2 + CoproporphyrinogenIII in the cytosol. Uroporphyrinogen-III carboxy-lyase (EC 4.1.1.37), no gene assigned.
- O2 + 2 H+ + CoproporphyrinogenIII <=> 2 H2O + 2 CO2 + ProtoporphyrinogenIX in the cytosol. Coproporphyrinogen:oxygen oxidoreductase(decarboxylating) (EC 1.3.3.3), encoded by BPR_RS10220.

Genes: BPR_RS12140, BPR_RS07610, BPR_RS10220